Galactose metabolism in Treponema denticola ATCC 33520
Subsystem of AGORA2 Treponema denticola ATCC 33520, a genome-scale metabolic model of Treponema denticola ATCC 33520, version 2.01. It holds 4 reactions and 6 genes.

- D-Glucose 1-phosphate + H+ + UTP ⇌ Diphosphate + UDPglucose in the cytosol. UTP-Glucose-1-Phosphate Uridylyltransferase (EC 2.7.7.9), no gene assigned.
- UDPglucose ⇌ UDP-D-galactose(2-) in the cytosol. UDPglucose 4-Epimerase (EC 5.1.3.2), encoded by HMPREF9722_RS09150 or HMPREF9722_RS07390.
- H2O + Lactose → D-Galactose + D-glucose in the cytosol. b-galactosidase (EC 3.2.1.23), encoded by HMPREF9722_RS07705.
- ATP + D-Galactose → ADP + D-galactopyranose 1-phosphate + H+ in the cytosol. Galactokinase (EC 2.7.1.6), encoded by HMPREF9722_RS05560 or HMPREF9722_RS05215 or HMPREF9722_RS00620.